Organism: Pseudomonas aeruginosa
Category: Metabolic
Propagated by homology from PW001571

Description:
Phospholipids are membrane components in P. aeruginosa. All phospholipids contain sn-glycerol-3-phosphate esterified with fatty acids at the sn-1 and sn-2 positions. The reaction starts from a glycerone phosphate (dihydroxyacetone phosphate) produced in glycolysis. The glycerone phosphate is transformed into an sn-glycerol 3-phosphate (glycerol 3 phosphate) by NADPH-driven glycerol-3-phosphate dehydrogenase. sn-Glycerol 3-phosphate is transformed to a 1-acyl-sn-glycerol 3-phosphate (lysophosphatidic acid). This can be achieved by an sn-glycerol-3-phosphate acyltransferase that interacts either with a long-chain acyl-CoA or with an acyl-[acp]. The 1-acyl-sn-glycerol 3-phosphate is transformed into a 1,2-diacyl-sn-glycerol 3-phosphate (phosphatidic acid) through a 1-acylglycerol-3-phosphate O-acyltransferase. This compound is then converted into a CPD-diacylglycerol through a CTP phosphatidate cytididyltransferase. CPD-diacylglycerol can be transformed either into an L-1-phosphatidylserine or an L-1-phosphatidylglycerol-phosphate through a phosphatidylserine synthase or a phosphatidylglycerophosphate synthase, respectively. The L-1-phosphatidylserine transforms into L-1-phosphatidylethanolamine through a phosphatidylserine decarboxylase. On the other hand, L-1-phosphatidylglycerol-phosphate gets transformed into an L-1-phosphatidyl-glycerol through a phosphatidylglycerophosphatase. These 2 products combine to produce a cardiolipin and an ethanolamine. The L-1 phosphatidyl-glycerol can also interact with cardiolipin synthase resulting in a glycerol and a cardiolipin.

Proteins:
Cardiolipin synthase A (clsA, B7V5T6); acyl-[acp]; Phosphatidylserine decarboxylase proenzyme (psd, A6VD70); Glycerol-3-phosphate acyltransferase (plsB, B7V2U0)

Metabolites:
CDP-DG(14:0/14:0); CDP-DG(16:1(9Z)/18:1(9Z)); CL(16:1(9Z)/18:1(9Z)/14:0/14:0); Carbon dioxide; Coenzyme A; Cytidine monophosphate; Cytidine triphosphate; Dihydroxyacetone phosphate; Ethanolamine; Glycerol; Glycerol 3-phosphate; Hydrogen Ion; L-Serine; LPA(16:1(9Z)/0:0); NADP; NADPH; Oleoyl-CoA; PA(16:1(9Z)/18:1(9Z)); PE(16:1(9Z)/18:1(9Z)); PG(14:0/14:0); PG(16:1(9Z)/18:1(9Z)); PGP(14:0/14:0); PS(16:1(9Z)/18:1(9Z)); Palmitoleyl-CoA; Phosphate; Pyrophosphate; Water; a holo-[acyl-carrier protein]

Reactions and transport:
1. Dihydroxyacetone phosphate + Hydrogen Ion + NADPH => NADP + Glycerol 3-phosphate; catalyst: glycerol-3-phosphate dehydrogenase (aerobic); EC 1.1.1.94
2. CDP-DG(14:0/14:0) + Glycerol 3-phosphate => Cytidine monophosphate + Hydrogen Ion + PGP(14:0/14:0); EC 2.7.8.5
3. Water + PGP(14:0/14:0) => PG(14:0/14:0) + Phosphate; catalyst: phosphatidylglycerophosphatase
4. PG(16:1(9Z)/18:1(9Z)) + PG(14:0/14:0) => Glycerol + CL(16:1(9Z)/18:1(9Z)/14:0/14:0); catalyst: cardiolipin synthase (clsA); EC 2.7.8.-
5. Palmitoleyl-CoA + Glycerol 3-phosphate => Coenzyme A + LPA(16:1(9Z)/0:0); catalyst: Glycerol-3-phosphate acyltransferase (plsB)
6. LPA(16:1(9Z)/0:0) + Oleoyl-CoA => Coenzyme A + PA(16:1(9Z)/18:1(9Z))
7. PA(16:1(9Z)/18:1(9Z)) + Cytidine triphosphate + Hydrogen Ion => Pyrophosphate + CDP-DG(16:1(9Z)/18:1(9Z))
8. L-Serine + CDP-DG(16:1(9Z)/18:1(9Z)) => Cytidine monophosphate + PS(16:1(9Z)/18:1(9Z)) + Hydrogen Ion
9. PS(16:1(9Z)/18:1(9Z)) + Hydrogen Ion => Carbon dioxide + PE(16:1(9Z)/18:1(9Z)); catalyst: Phosphatidylserine decarboxylase proenzyme (psd)
10. PG(14:0/14:0) + PE(16:1(9Z)/18:1(9Z)) => Ethanolamine + CL(16:1(9Z)/18:1(9Z)/14:0/14:0)
11. LPA(16:1(9Z)/0:0) + acyl-[acp] => PA(16:1(9Z)/18:1(9Z)) + a holo-[acyl-carrier protein]; EC 2.3.1.51
12. acyl-[acp] + Glycerol 3-phosphate => a holo-[acyl-carrier protein] + LPA(16:1(9Z)/0:0); catalyst: Glycerol-3-phosphate acyltransferase (plsB); EC 2.3.1.15

Linked pathways:
Glycolysis and Pyruvate Dehydrogenase (SMP0000807) via Dihydroxyacetone phosphate

Pathway: Phospholipid Biosynthesis CL(16:1(9Z)/18:1(9Z)/14:0/14:0) (SMP0121896, PW123204)